One subsystem of Bordetella_SEED_model (YongNie-PKU/GSMM-models), a genome-scale metabolic model of an organism or community that the file does not name: 47 reactions and 43 genes.
The model file names no subsystems; reactions are grouped by the subsystem or pathway that their identifiers have in BiGG, VMH, KEGG or MetaCyc, so a group may be only a fragment of its pathway.

reaction | equation | compartment | EC | gene rule | PMID
ATP phosphohydrolase (protein-secreting) | H2O + ATP -> ADP + Phosphate + H+ | cytosol_0 | 3.6.1.15, 3.6.1.3, 3.6.1.5 | ASC67310.1 | -
guanosine 3 5 bisdiphosphate 3 diphosphohydrolase | H2O + Guanosine 3',5'-bis(diphosphate) -> PPi + GDP | cytosol_0 | 3.1.7.2 | ASC67574.1 | -
ATP:AMP phosphotransferase | ATP + AMP + H+ <-> 2 ADP | cytosol_0 | 2.7.4.3 | ASC66947.1 | -
AMP phosphoribohydrolase | H2O + AMP <-> ribose-5-phosphate + Adenine | cytosol_0 | 3.2.2.4 | ASC69000.1 | -
Adenosine ribohydrolase | H2O + Adenosine <-> D-Ribose + Adenine | cytosol_0 | 3.2.2.1, 3.2.2.7, 3.2.2.8 | ASC67970.1 or ASC64922.1 | -
AMP diphosphate phospho D ribosyltransferase | PRPP + Adenine -> PPi + AMP + H+ | cytosol_0 | 2.4.2.7, 2.4.2.8 | ASC65017.1 | -
2 Deoxyguanosine 5 triphosphate oxydized thioredoxin 2 oxidoreductase | GTP + trdrd -> H2O + dGTP + trdox | cytosol_0 | 1.17.4.2 | ASC67969.1 | -
ATP dGDP phosphotransferase | ATP + dGDP <-> ADP + dGTP | cytosol_0 | 2.7.4.6 | ASC62831.1 | -
Guanosine 3',5'-cyclic phosphate 5'-nucleotidohydrolase | H2O + cGMP <-> H+ + GMP | cytosol_0 | 3.1.4.17, 3.1.4.35 | ASC64461.1 or ASC64536.1 | -
ATP GMP phosphotransferase | ATP + H+ + GMP <-> ADP + GDP | cytosol_0 | 2.7.4.8 | ASC67576.1 or ASC67576.1 | -
5 phosphoribosylamine diphosphate phospho alpha D ribosyltransferase glutamate amidating | H2O + L-Glutamine + PRPP -> PPi + L-Glutamate + H+ + 5-Phosphoribosylamine | cytosol_0 | 2.4.2.14 | ASC68094.1 or ASC64351.1 | -
5-Phospho-D-ribosylamine:glycine ligase (ADP-forming) | ATP + Glycine + 5-Phosphoribosylamine -> ADP + Phosphate + H+ + GAR | cytosol_0 | 6.3.4.13 | ASC62886.1 | -
10 Formyltetrahydrofolate 5 phosphoribosylglycinamide formyltransferase | 10-Formyltetrahydrofolate + GAR <-> H+ + Tetrahydrofolate + N-Formyl-GAR | cytosol_0 | 2.1.2.2 | ASC68947.1 or ASC68947.1 | -
10 Formyltetrahydrofolate 5 phosphoribosyl 5 amino 4 imidazolecarboxamide formyltransferase | 10-Formyltetrahydrofolate + AICAR <-> Tetrahydrofolate + FAICAR | cytosol_0 | 2.1.2.3 | ASC63769.1 and ASC63769.1 | -
IMP 1,2-hydrolase (decyclizing) | H2O + IMP <-> FAICAR | cytosol_0 | 2.1.2.3, 3.5.4.10 | ASC63769.1 and ASC63769.1 | -
5 Phosphoribosylformylglycinamide L glutamine amido ligase ADP forming | H2O + ATP + L-Glutamine + N-Formyl-GAR -> ADP + Phosphate + L-Glutamate + H+ + 5'-Phosphoribosylformylglycinamidine | cytosol_0 | 6.3.5.3 | unknown gene and ASC68957.1 and ASC68957.1 | -
2 Formamido N1 5 phosphoribosylacetamidine cyclo ligase ADP forming | ATP + 5'-Phosphoribosylformylglycinamidine <-> ADP + Phosphate + H+ + AIR | cytosol_0 | 6.3.3.1 | ASC63846.1 or ASC63846.1 | -
ATP GDP phosphotransferase | ATP + GDP <-> ADP + GTP | cytosol_0 | 2.7.4.6 | ASC62831.1 | -
IMP:L-aspartate ligase (GDP-forming) | GTP + L-Aspartate + IMP -> Phosphate + GDP + 2 H+ + Adenylosuccinate | cytosol_0 | 6.3.4.4 | ASC62818.1 | -
N6 1 2 dicarboxyethylAMP AMP lyase fumarate forming | Adenylosuccinate <-> AMP + Fumarate | cytosol_0 | 4.3.2.2 | ASC62984.1 or ASC62984.1 | -
1 5 Phosphoribosyl 5 amino 4 N succinocarboxamide imidazole AMP lyase | SAICAR <-> H+ + Fumarate + AICAR | cytosol_0 | 4.3.2.2 | ASC62984.1 or ASC62984.1 | -
P1 P4 bis5 adenosyl tetraphosphate nucleotidebisphosphohydrolase | H2O + AppppA -> 2 ADP | cytosol_0 | 3.6.1.41 | ASC64139.1 or ASC66442.1 | -
ATP:(d)GMP phosphotransferase | ATP + H+ + dGMP <-> ADP + dGDP | cytosol_0 | 2.7.4.12, 2.7.4.8 | ASC67576.1 or ASC67576.1 | -
GMP diphosphate 5 phospho alpha D ribosyltransferase | PRPP + Guanine -> PPi + H+ + GMP | cytosol_0 | 2.4.2.22, 2.4.2.7, 2.4.2.8 | ASC62817.1 | -
1 5 Phosphoribosyl 5 amino 4 carboxyimidazole L aspartate ligase ADP forming | ATP + L-Aspartate + 5'-Phosphoribosyl-4-carboxy-5-aminoimidazole -> ADP + Phosphate + H+ + SAICAR | cytosol_0 | 6.3.2.6 | ASC66082.1 or ASC63846.1 | -
ATP IDP phosphotransferase | ATP + IDP <-> ADP + ITP | cytosol_0 | 2.7.4.6 | ASC62831.1 | -
ADPribose ribophosphohydrolase | H2O + ADPribose -> AMP + 2 H+ + ribose-5-phosphate | cytosol_0 | 3.6.1.-, 3.6.1.13, 3.6.1.21 | ASC66881.1 | -
2 Deoxyadenosine 5 diphosphate oxidized thioredoxin 2 oxidoreductase | ADP + trdrd -> H2O + dADP + trdox | cytosol_0 | 1.17.4.1 | ASC64114.1 or ASC64113.1 | -
ATP dAMP phosphotransferase | ATP + H+ + dAMP <-> ADP + dADP | cytosol_0 | 2.7.4.11, 2.7.4.3 | ASC66947.1 | -
ATP dADP phosphotransferase | ATP + dADP <-> ADP + dATP | cytosol_0 | 2.7.4.6 | ASC62831.1 | -
ATP:sulfate adenylyltransferase | ATP + Sulfate <-> PPi + APS | cytosol_0 | 2.7.7.4 | ASC63134.1 or ASC63133.1 | -
ATP GTP 3 diphosphotransferase | ATP + GTP <-> AMP + 2 H+ + Guanosine 5'-triphosphate,3'-diphosphate | cytosol_0 | 2.7.6.5 | ASC63324.1 or ASC67574.1 | -
ATP diphosphate lyase cyclizing 3 5 cyclic AMP forming | ATP -> PPi + H+ + cAMP | cytosol_0 | 4.6.1.1 | (ASC65622.1 or ASC65422.1 or ASC65033.1) or (ASC65033.1 or ASC65422.1 or ASC65622.1) | -
Adenosine 3',5'-phosphate 5'-nucleotidohydrolase | H2O + cAMP <-> AMP + H+ | cytosol_0 | 3.1.4.17, 3.1.4.53 | ASC64536.1 or ASC64461.1 | -
IMP:NAD+ oxidoreductase | H2O + NAD + IMP <-> NADH + H+ + XMP | cytosol_0 | 1.1.1.205 | ASC66705.1 or ASC67244.1 | -
Xanthosine-5'-phosphate:L-glutamine amido-ligase (AMP-forming) | XMP + L-Glutamine + ATP + H2O -> GMP + L-Glutamate + AMP + PPi + 3 H+ | cytosol_0 | 6.3.5.2 | unknown gene | -
ATP:adenosine 5'-phosphotransferase | ATP + Adenosine <-> ADP + AMP + H+ | cytosol_0 | 2.7.1.20, 2.7.1.74 | ASC64206.1 | -
2 Deoxyguanosine 5 diphosphate oxidized thioredoxin 2 oxidoreductase | GDP + trdrd -> H2O + dGDP + trdox | cytosol_0 | 1.17.4.1 | ASC64114.1 or ASC64113.1 | -
5-Hydroxyisourate amidohydrolase | H2O + 5-Hydroxyisourate -> H+ + 5-Hydroxy-2-oxo-4-ureido-2,5-dihydro-1H-imidazole-5-carboxylate | cytosol_0 | 3.5.2.17 | ASC63960.1 or ASC65114.1 or ASC64147.1 | -
rxn04457 | 5-Hydroxy-2-oxo-4-ureido-2,5-dihydro-1H-imidazole-5-carboxylate -> CO2 + (R)-Allantoin | cytosol_0 | - | unknown gene | -
Guanine aminohydrolase | H2O + H+ + Guanine -> NH3 + XAN | cytosol_0 | 3.5.4.3 | ASC68859.1 or ASC66830.1 | -
XMP:pyrophosphate phosphoribosyltransferase | PRPP + XAN -> PPi + H+ + XMP | cytosol_0 | 2.4.2.22, 2.4.2.8 | ASC62817.1 | -
allantoate amidinohydrolase (decarboxylating) | H2O + 2 H+ + Allantoate -> CO2 + NH3 + Ureidoglycine | cytosol_0 | 3.5.3.9 | ASC63216.1 | -
Ureidoglycine aminohydrolase | H2O + Ureidoglycine <-> NH3 + Ureidoglycolate | cytosol_0 | 3.5.3.-, 3.5.3.26 | ASC63216.1 | -
Deoxyadenosine aminohydrolase | H2O + H+ + Deoxyadenosine -> NH3 + Deoxyinosine | cytosol_0 | 3.5.4.4 | ASC66830.1 | -
Adenosine aminohydrolase | H2O + H+ + Adenosine -> NH3 + Inosine | cytosol_0 | 3.5.4.4 | ASC66830.1 | -
2 Deoxyadenosine 5 triphosphate oxydized thioredoxin 2 oxidoreductase | ATP + trdrd -> H2O + dATP + trdox | cytosol_0 | 1.17.4.2 | ASC67969.1 | -

Genes: ASC67310.1, ASC62984.1, ASC64536.1, ASC64461.1, ASC67574.1, ASC66947.1, ASC69000.1, ASC67969.1, ASC67970.1, ASC64922.1, ASC65017.1, ASC68094.1, ASC64351.1, ASC62831.1, ASC62818.1, ASC64139.1, ASC66442.1, ASC67576.1, ASC62817.1, ASC66082.1, ASC63846.1, ASC63769.1, ASC66881.1, ASC63216.1, ASC62886.1, ASC64114.1, ASC64113.1, ASC63134.1, ASC63133.1, ASC63324.1, ASC65622.1, ASC65422.1, ASC65033.1, ASC66705.1, ASC67244.1, ASC68957.1, ASC64206.1, ASC63960.1, ASC65114.1, ASC64147.1, ASC68859.1, ASC66830.1, ASC68947.1

Subsystem: Purine metabolism